Cationic antimicrobial peptide (CAMP) resistance - Burkholderia thailandensis 2002721723
KEGG pathway btq01503
Organism: Burkholderia thailandensis 2002721723 (Prokaryotes > Bacteria > Betaproteobacteria > Burkholderia)
Projected from a reference pathway through KEGG orthologs, so not all of it need apply to this organism.
Class: Human Diseases > Drug resistance: antimicrobial

Interactions and regulation (reference wiring, genes placed by orthology)
* Key: -> activation, -| inhibition, => induced expression, =| repressed expression, --- binding, -+- dissociation, ..> indirect effect, -/- lost interaction, ... state change.
* BTQ_698 [acrA] --- acrB
* the complex of BTQ_698 [acrA] + acrB --- BTQ_4420 [tolC]/BTQ_2888 [tolC]/BTQ_3346 [tolC]
* lpxA -> KDO2-lipid A

Genes
* arnC (BTQ_1726): undecaprenyl-phosphate 4-deoxy-4-formamido-L-arabinose transferase [K10012; EC 2.4.2.53]
* BTQ_1729: polysaccharide deacetylase family protein [K13014; EC 3.5.1.-]
* BTQ_741: N-acetylmuramoyl-L-alanine amidase family protein [K01448; EC 3.5.1.28]
* BTQ_2195: peptidase Do family protein [K04771; EC 3.4.21.107]
* BTQ_693: peptidase Do family protein [K04771; EC 3.4.21.107]
* BTQ_1366: PDZ domain family protein [K04771; EC 3.4.21.107]
* dsbA (BTQ_375): thiol:disulfide interchange protein DsbA [K03673; EC 1.8.4.15]
* BTQ_1971: cyclophilin type peptidyl-prolyl cis-trans isomerase/CLD family protein [K03767; EC 5.2.1.8]
* BTQ_698: efflux transporter, RND family, MFP subunit [K03585]
* acrB (BTQ_699): acriflavine resistance protein B [K18138]
* BTQ_4420: outer membrane efflux family protein [K12340]
* BTQ_2888: outer membrane efflux family protein [K12340]
* BTQ_3346: outer membrane efflux family protein [K12340]
* lpxA (BTQ_1871): acyl-[acyl-carrier-protein]-UDP-N-acetylglucosamine O-acyltransferase [K00677; EC 2.3.1.129]
